One subsystem of blankName (saracardoso/Metabolic_Models), a genome-scale metabolic model of Homo sapiens: 49 reactions and 16 genes.

1. MAR08275, EC 2.4.1.206
   LacCer pool + UDP-N-acetylglucosamine -> H+ + lc3Cer + UDP  (Golgi apparatus)
   Genes: B3GNT5

2. MAR08276, EC 2.4.1.-
   lc3Cer + UDP-galactose -> H+ + lc4Cer + UDP  (Golgi apparatus)
   Genes: B3GALT5

3. MAR08262, EC 2.4.1.69
   GDP-L-fucose + lc4Cer -> GDP + H+ + type I H glycolipid  (Golgi apparatus)
   Genes: FUT1 or FUT2

4. MAR08263
   type I H glycolipid + UDP-N-acetyl-D-galactosamine -> H+ + type I A glycolipid + UDP  (Golgi apparatus)
   Genes: ABO Closed in the default model.

5. MAR08264, EC 2.4.1.65
   GDP-L-fucose + type I A glycolipid -> fucacgalfucgalacglcgalgluside heparan sulfate + GDP + H+  (Golgi apparatus)
   Genes: FUT5 or FUT6 or FUT3 Closed in the default model.

6. MAR08267, EC 2.4.1.40
   type I H glycolipid + UDP-galactose -> H+ + type I B glycolipid + UDP  (Golgi apparatus)
   Genes: ABO Closed in the default model.

7. MAR08268, EC 2.4.1.65
   GDP-L-fucose + type I B glycolipid -> fucgalfucgalacglcgalgluside heparan sulfate + GDP + H+  (Golgi apparatus)
   Genes: FUT5 or FUT6 or FUT3 Closed in the default model.

8. MAR08271, EC 2.4.1.65
   GDP-L-fucose + type I H glycolipid -> GDP + glycolipid + H+  (Golgi apparatus)
   Genes: FUT5 or FUT6 or FUT3 Closed in the default model.

9. Fucosyltransferase 3 (Galactoside 3 (4)-L-Fucosyltransferase, Lewis Blood Group Included) 1, EC 2.4.1.65
   GDP-L-fucose + type I H glycolipid -> GDP + H+ + Leb Glycolipid  (Golgi apparatus)
   Genes: FUT3
   Evidence: PMID 12424536, 12493760, 1977660

10. MAR08318, EC 2.4.99.6
   CMP-N-acetylneuraminate + lc4Cer -> acngalacglcgalgluside heparan sulfate + CMP + H+  (Golgi apparatus)
   Genes: ST3GAL4 or ST3GAL3

11. MAR08319
   acngalacglcgalgluside heparan sulfate + GDP-L-fucose -> GDP + H+ + IV3Neu5Ac,III4Fuc-Lc4Cer  (Golgi apparatus)
   Genes: FUT3

12. MAR08277, EC 2.4.1.-
   lc3Cer + UDP-galactose -> H+ + lactoneotetraosylceramide + UDP  (Golgi apparatus)
   Genes: B3GNT3

13. MAR08278, EC 2.4.1.-
   lactoneotetraosylceramide + UDP-N-acetylglucosamine -> H+ + nLc5Cer + UDP  (Golgi apparatus)
   Genes: B3GNT2

14. MAR08279, EC 2.4.1.-
   nLc5Cer [Golgi apparatus] + UDP-galactose [Golgi apparatus] -> H+ [Golgi apparatus] + nLc6Cer [cytosol] + UDP [Golgi apparatus]
   Genes: B3GNT3 Closed in the default model.

15. UDP-GlcNac:Betagal Beta-1, 3-N-Acetylglucosaminyltransferase 3, Golgi Apparatus
   nLc5Cer + UDP-galactose -> H+ + nLc6Cer + UDP  (Golgi apparatus)
   Genes: B3GNT3
   Evidence: PMID 10072769

16. MAR08291, EC 2.4.1.69
   GDP-L-fucose + nLc6Cer -> GDP + H+ + VI2Fuc-nLc6  (Golgi apparatus)
   Genes: FUT1 or FUT2 Closed in the default model.

17. MAR08292, EC 2.4.1.40
   UDP-N-acetyl-D-galactosamine + VI2Fuc-nLc6 -> acgalfucgalacglcgal14acglcgalgluside heparan sulfate + H+ + UDP  (Golgi apparatus)
   Genes: ABO Closed in the default model.

18. MAR08293, EC 2.4.1.-
   acgalfucgalacglcgal14acglcgalgluside heparan sulfate + UDP-galactose -> galacgalfucgalacglcgal14acglcgalgluside heparan sulfate + H+ + UDP  (Golgi apparatus)
   Genes: B3GNT3 Closed in the default model.

19. MAR08294, EC 2.4.1.69
   galacgalfucgalacglcgal14acglcgalgluside heparan sulfate + GDP-L-fucose -> fucgalacgalfucgalacglcgal14acglcgalgluside heparan sulfate + GDP + H+  (Golgi apparatus)
   Genes: FUT1 or FUT2 Closed in the default model.

20. MAR08295, EC 2.4.1.40
   fucgalacgalfucgalacglcgal14acglcgalgluside heparan sulfate + UDP-N-acetyl-D-galactosamine -> H+ + type IIIAb + UDP  (Golgi apparatus)
   Genes: ABO Closed in the default model.

21. MAR08298, EC 2.4.1.40
   UDP-galactose + VI2Fuc-nLc6 -> galfucgalacglcgal14acglcgalgluside heparan sulfate + H+ + UDP  (Golgi apparatus)
   Genes: ABO Closed in the default model.

22. MAR08330, EC 2.4.1.-
   GDP-L-fucose + VI2Fuc-nLc6 -> fucfucgalacglcgal14acglcgalgluside heparan sulfate + GDP + H+  (Golgi apparatus)
   Genes: FUT9 Closed in the default model.

23. MAR08331, EC 2.4.1.-
   fucfucgalacglcgal14acglcgalgluside heparan sulfate + GDP-L-fucose -> fucfucfucgalacglcgal14acglcgalgluside heparan sulfate + GDP + H+  (Golgi apparatus)
   Genes: FUT9 Closed in the default model.

24. MAR08305
   nLc6Cer + UDP-N-acetylglucosamine -> H+ + nLc7Cer + UDP  (Golgi apparatus)
   Genes: B3GNT2 Closed in the default model.

25. MAR08306, EC 2.4.1.-
   nLc7Cer + UDP-galactose -> H+ + nLc8Cer + UDP  (Golgi apparatus)
   Genes: B3GNT3 Closed in the default model.

26. MAR08307, EC 2.4.1.-
   GDP-L-fucose + nLc8Cer -> fucgalacglc13galacglcgal14acglcgalgluside heparan sulfate + GDP + H+  (Golgi apparatus)
   Genes: FUT9 Closed in the default model.

27. MAR08308, EC 2.4.1.-
   fucgalacglc13galacglcgal14acglcgalgluside heparan sulfate + GDP-L-fucose -> fucfucgalacglc13galacglcgal14acglcgalgluside heparan sulfate + GDP + H+  (Golgi apparatus)
   Genes: FUT9 Closed in the default model.

28. MAR08309, EC 2.4.1.-
   fucfucgalacglc13galacglcgal14acglcgalgluside heparan sulfate + GDP-L-fucose -> fucfucfucgalacglc13galacglcgal14acglcgalgluside heparan sulfate + GDP + H+  (Golgi apparatus)
   Genes: FUT9 Closed in the default model.

29. MAR08316, EC 2.4.1.150
   nLc6Cer + UDP-N-acetylglucosamine -> G00077 + H+ + UDP  (Golgi apparatus)
   Genes: GCNT2

30. MAR08317, EC 2.4.1.-
   G00077 [Golgi apparatus] + UDP-galactose [Golgi apparatus] -> H+ [cytosol] + iso-nLc8Cer [cytosol] + UDP [Golgi apparatus]
   Genes: B3GNT3

31. UDP-GlcNac:Betagal Beta-1, 3-N-Acetylglucosaminyltransferase 3, Golgi Apparatus
   G00077 + UDP-galactose -> H+ + UDP + I-Antigen  (Golgi apparatus)
   Genes: B3GNT3
   Evidence: PMID 10072769 Closed in the default model.

32. Galactoside 2-Alpha-L-Fucosyltransferase 1, EC 2.4.1.69
   2 GDP-L-fucose + I-Antigen -> fucfucgalacglcgalacglcgal14acglcgalgluside heparan sulfate + 2 GDP + 2 H+  (Golgi apparatus)
   Genes: FUT1
   Evidence: PMID 2118655 Closed in the default model.

33. MAR08302, EC 2.4.1.40
   fucfucgalacglcgalacglcgal14acglcgalgluside heparan sulfate + 2 UDP-galactose -> galgalfucfucgalacglcgalacglcgal14acglcgalgluside heparan sulfate + 2 H+ + 2 UDP  (Golgi apparatus)
   Genes: ABO Closed in the default model.

34. MAR08332, EC 2.4.1.-
   GDP-L-fucose + nLc6Cer -> GDP + H+ + V3Fuc-nLc6Cer  (Golgi apparatus)
   Genes: FUT9 Closed in the default model.

35. MAR08333, EC 2.4.1.-
   GDP-L-fucose + V3Fuc-nLc6Cer -> fucfuc132galacglcgal14acglcgalgluside heparan sulfate + GDP + H+  (Golgi apparatus)
   Genes: FUT9 Closed in the default model.

36. MAR08334, EC 2.4.1.-
   GDP-L-fucose + nLc6Cer -> GDP + H+ + III3Fuc-nLc6Cer  (Golgi apparatus)
   Genes: FUT9 Closed in the default model.

37. MAR08337, EC 2.4.99.10
   CMP-N-acetylneuraminate + nLc6Cer -> CMP + H+ + VI3NeuAc-nLc6Cer  (Golgi apparatus)
   Genes: ST3GAL6

38. MAR08280, EC 2.4.1.69
   GDP-L-fucose + lactoneotetraosylceramide -> GDP + H+ + type II H glycolipid  (Golgi apparatus)
   Genes: FUT1 or FUT2 Closed in the default model.

39. MAR08281, EC 2.4.1.40
   type II H glycolipid + UDP-galactose -> galfuc12gal14acglcgalgluside heparan sulfate + H+ + UDP  (Golgi apparatus)
   Genes: ABO Closed in the default model.

40. MAR08284, EC 2.4.1.40
   type II H glycolipid + UDP-N-acetyl-D-galactosamine -> acgalfuc12gal14acglcgalgluside heparan sulfate + H+ + UDP  (Golgi apparatus)
   Genes: ABO Closed in the default model.

41. MAR08285, EC 2.4.1.-
   acgalfuc12gal14acglcgalgluside heparan sulfate + UDP-galactose -> galacgalfuc12gal14acglcgalgluside heparan sulfate + H+ + UDP  (Golgi apparatus)
   Genes: B3GNT3 Closed in the default model.

42. MAR08286, EC 2.4.1.69
   galacgalfuc12gal14acglcgalgluside heparan sulfate + GDP-L-fucose -> GDP + H+ + type III H glycolipid  (Golgi apparatus)
   Genes: FUT1 or FUT2 Closed in the default model.

43. MAR08288, EC 2.4.1.40
   type III H glycolipid + UDP-N-acetyl-D-galactosamine -> H+ + type III A glycolipid + UDP  (Golgi apparatus)
   Genes: ABO Closed in the default model.

44. MAR08287, EC 2.4.1.-
   GDP-L-fucose + type II H glycolipid -> GDP + glycolipid + H+  (Golgi apparatus)
   Genes: FUT9 Closed in the default model.

45. Alpha- (1, 3)-Fucosyltransferase, EC 2.4.1.152
   GDP-L-fucose + type II H glycolipid -> GDP + H+ + Ley Glycolipid  (Golgi apparatus)
   Genes: FUT9
   Evidence: PMID 10386598 Closed in the default model.

46. MAR08322, EC 2.4.1.-
   GDP-L-fucose + lactoneotetraosylceramide -> GDP + H+ + lacto-N-fucopentaosyl-III-ceramide  (Golgi apparatus)
   Genes: FUT9 Closed in the default model.

47. MAR08325, EC 2.4.99.10
   CMP-N-acetylneuraminate + lactoneotetraosylceramide -> CMP + H+ + sialyl-3-paragloboside  (Golgi apparatus)
   Genes: ST3GAL6

48. MAR08326, EC 2.4.1.-
   GDP-L-fucose + sialyl-3-paragloboside -> GDP + H+ + IV3NeuAc,III3Fuc-nLc4Cer  (Golgi apparatus)
   Genes: FUT9 Closed in the default model.

49. MAR08327, EC 2.4.99.-
   CMP-N-acetylneuraminate + sialyl-3-paragloboside -> 3,8-LD1 + CMP + H+  (Golgi apparatus)
   Genes: ST8SIA5

Subsystem: Blood group biosynthesis